Benzoate degradation in Klebsiella pneumoniae subsp pneumoniae KPNIH14
Subsystem of AGORA2 Klebsiella pneumoniae subsp pneumoniae KPNIH14, a genome-scale metabolic model of Klebsiella pneumoniae subsp pneumoniae KPNIH14, version 2.01. It holds 19 reactions and 27 genes.
Reactions are grouped by the subsystem they have in other AGORA2 strains.

- Muconolactone <=> 5-Oxo-4,5-dihydrofuran-2-acetate in the cytoplasm. 2-Oxo-2,5-dihydrofuran-5-acetate delta3-delat2-isomerase (EC 5.3.3.4), encoded by KPNIH14_RS23005.
- 5-Oxo-4,5-dihydrofuran-2-acetate + Water => 3-Oxoadipate + proton in the cytoplasm. 3-oxoadipate enol-lactone hydrolase (EC 3.1.1.24), encoded by KPNIH14_RS19380.
- 2-Hydroxymuconate <=> 4-Oxalocrotonate in the cytoplasm. 4-oxalocrotonate tautomerase (EC 5.3.2.6), encoded by KPNIH14_RS21655.
- Protocatechuate + O2 => 3-Carboxy-cis,cis-muconate + 2 proton in the cytoplasm. protocatechuate 3,4-dioxygenase (EC 1.13.11.3), encoded by KPNIH14_RS23365 or KPNIH14_RS23360.
- 2-Carboxy-2,5-dihydro-5-oxofuran-2-acetate <=> 3-Carboxy-cis,cis-muconate + proton in the cytoplasm. 2-Carboxy-2,5-dihydro-5-oxofuran-2-acetate lyase (decyclizing) (EC 5.5.1.2), encoded by WP_004151557.1 or KPNIH14_RS19375.
- benzoate + proton + Nicotinamide adenine dinucleotide - reduced + O2 => cis-1,2-dihydroxycyclohexa-3,5-diene-1-carboxylate + Nicotinamide adenine dinucleotide in the cytoplasm. benzoate 1,2-dioxygenase (EC 1.14.12.10), encoded by KPNIH14_RS22990 or KPNIH14_RS22995 or WP_004151769.1.
- cis-1,2-dihydroxycyclohexa-3,5-diene-1-carboxylate + Nicotinamide adenine dinucleotide => Catechol + Carbon dioxide + proton + Nicotinamide adenine dinucleotide - reduced in the cytoplasm. 1,2-dihydrodihydroxybenzoate dehydrogenase (EC 1.3.1.25), encoded by KPNIH14_RS22980 or WP_002893888.1.
- Catechol + O2 => cis,cis-Muconate + proton in the cytoplasm. catechol 1,2-dioxygenase (EC 1.13.11.1), encoded by KPNIH14_RS23000 or WP_002906469.1 or WP_002906469.1 or KPNIH14_RS23000.
- cis,cis-Muconate + proton <=> mucolactone in the cytoplasm. muconate cycloisomerase (EC 5.5.1.1), encoded by KPNIH14_RS23010 or WP_004151233.1.
- benzoate + proton + Nicotinamide adenine dinucleotide phosphate - reduced + O2 => cis-1,2-dihydroxycyclohexa-3,5-diene-1-carboxylate + Nicotinamide adenine dinucleotide phosphate in the cytoplasm. Benzoate 1,2-dioxygenase, NADP (EC 1.14.12.10), encoded by KPNIH14_RS22990 or KPNIH14_RS22995 or WP_004151769.1.
- proton + Nicotinamide adenine dinucleotide - reduced + O2 + Toluate => cis-1,2-Dihydroxy-4-methylcyclohexa-3,5-diene-1-carboxylate + Nicotinamide adenine dinucleotide in the cytoplasm. benzoate 1,2-dioxygenase, encoded by KPNIH14_RS07465.
- Benzoylformate + proton <=> Benzaldehyde + Carbon dioxide in the cytoplasm. benzoylformate carboxy-lyase, encoded by KPNIH14_RS05850 or KPNIH14_RS07455.
- benzoate + proton + Nicotinamide adenine dinucleotide - reduced + O2 => 1,2-Dihydroxycyclohexa-3,5-diene-1-carboxylate + Nicotinamide adenine dinucleotide in the cytoplasm. benzoate,NADH:oxygen oxidoreductase (1,2-hydroxylating), encoded by WP_004151769.1.
- proton + m-toluate + Nicotinamide adenine dinucleotide - reduced + O2 => 1,6-Dihydroxy-5-methylcyclohexa-2,4-dienecarboxylate + Nicotinamide adenine dinucleotide in the cytoplasm. benzoate 1,2-dioxygenase, encoded by KPNIH14_RS07465.
- 4-Carboxy-2-hydroxymuconate semialdehyde + Water <=> 4-Carboxy-2-oxo-4-pentenoate + Formate + proton in the cytoplasm. 4-Carboxy-2-hydroxymuconate semialdehyde Hydrolase, encoded by KPNIH14_RS25525.
- 2-Carboxy-2,5-dihydro-5-oxofuran-2-acetate + proton => 5-Oxo-4,5-dihydrofuran-2-acetate + Carbon dioxide in the cytoplasm. 4-carboxymuconolactone decarboxylase (EC 4.1.1.44), encoded by WP_004143067.1 or WP_002916291.1 or KPNIH14_RS19385 or KPNIH14_RS10630 or KPNIH14_RS20040 or WP_002882947.1 or KPNIH14_RS15095.
- 3-Chlorocatechol + O2 <=> 2-Chloro-cis,cis-muconate + 2 proton in the cytoplasm. catechol:oxygen 1,2-oxidoreductase, encoded by WP_002906469.1 or KPNIH14_RS23000.
- O2 + 3,4,6-Trichlorocatechol <=> 2 proton + 2,3,5-Trichloro-cis,cis-muconate in the cytoplasm. catechol:oxygen 1,2-oxidoreductase, encoded by KPNIH14_RS23000 or WP_002906469.1.
- 4-Chlorocatechol + O2 <=> 3-Chloro-cis,cis-muconate + 2 proton in the cytoplasm. catechol 1,2-dioxygenase, encoded by WP_002906469.1 or KPNIH14_RS23000.

Genes: KPNIH14_RS23005, KPNIH14_RS21655, KPNIH14_RS23365, KPNIH14_RS23360, KPNIH14_RS22990, KPNIH14_RS22995, WP_004151769.1, KPNIH14_RS22980, WP_002893888.1, KPNIH14_RS07465, KPNIH14_RS05850, KPNIH14_RS07455, KPNIH14_RS23000, WP_002906469.1, KPNIH14_RS25525, WP_004143067.1, WP_002916291.1, KPNIH14_RS19385, KPNIH14_RS10630, KPNIH14_RS20040, WP_002882947.1, KPNIH14_RS15095, KPNIH14_RS23010, WP_004151233.1, KPNIH14_RS19380, WP_004151557.1, KPNIH14_RS19375